# Fatty acid metabolism - Nostoc sp. PCC 7120
KEGG pathway ana01212
Organism: Nostoc sp. PCC 7120 (Prokaryotes > Bacteria > Cyanobacteriota > Nostoc)
Derived from the reference map by orthology, which does not show that the pathway is active here.
Class: Pathway map

Fatty acid biosynthesis, elongation (module M00083, complete in this genome):
1) Acetyl-[acyl-carrier protein] + Malonyl-[acyl-carrier protein] => Acetoacetyl-[acp]. Acetyl-[acyl-carrier protein] + Malonyl-[acyl-carrier protein] <=> Acetoacetyl-[acp] + CO2 + Acyl-carrier protein (R04355, EC 2.3.1.179). Catalysed by 3-oxoacyl-[acyl-carrier-protein] synthase II: all4286, alr3343.
2) Acetoacetyl-[acp] => (3R)-3-Hydroxybutanoyl-[acyl-carrier protein]. (3R)-3-Hydroxybutanoyl-[acyl-carrier protein] + NADP+ <=> Acetoacetyl-[acp] + NADPH + H+ (R04533, EC 1.1.1.100). Catalysed by 3-oxoacyl-[acyl-carrier protein] reductase: fabG (alr1894).
3) (3R)-3-Hydroxybutanoyl-[acyl-carrier protein] => But-2-enoyl-[acyl-carrier protein]. (3R)-3-Hydroxybutanoyl-[acyl-carrier protein] <=> But-2-enoyl-[acyl-carrier protein] + H2O (R04428, EC 4.2.1.59). Catalysed by 3-hydroxyacyl-[acyl-carrier-protein] dehydratase: alr2271.
4) But-2-enoyl-[acyl-carrier protein] => Butyryl-[acp]. Butyryl-[acp] + NAD+ <=> But-2-enoyl-[acyl-carrier protein] + NADH + H+ (R04429, EC 1.3.1.9). Catalysed by enoyl-[acyl-carrier protein] reductase I: all4391. Alternatively: Butyryl-[acp] + NADP+ <=> But-2-enoyl-[acyl-carrier protein] + NADPH + H+ (R04430, EC 1.3.1.10). Catalysed by enoyl-[acyl-carrier protein] reductase I: all4391.
5) Butyryl-[acp] + Malonyl-[acyl-carrier protein] => 3-Oxohexanoyl-[acp]. Butyryl-[acp] + Malonyl-[acyl-carrier protein] <=> 3-Oxohexanoyl-[acp] + CO2 + Acyl-carrier protein (R04952, EC 2.3.1.179). Catalysed by 3-oxoacyl-[acyl-carrier-protein] synthase II: all4286, alr3343.
6) 3-Oxohexanoyl-[acp] => (3R)-3-Hydroxyhexanoyl-[acyl-carrier protein]. (3R)-3-Hydroxyhexanoyl-[acyl-carrier protein] + NADP+ <=> 3-Oxohexanoyl-[acp] + NADPH + H+ (R04953, EC 1.1.1.100). Catalysed by 3-oxoacyl-[acyl-carrier protein] reductase: fabG.
7) (3R)-3-Hydroxyhexanoyl-[acyl-carrier protein] => trans-Hex-2-enoyl-[acp]. (3R)-3-Hydroxyhexanoyl-[acyl-carrier protein] <=> trans-Hex-2-enoyl-[acp] + H2O (R04954, EC 4.2.1.59). Catalysed by 3-hydroxyacyl-[acyl-carrier-protein] dehydratase: alr2271.
8) trans-Hex-2-enoyl-[acp] => Hexanoyl-[acp]. Hexanoyl-[acp] + NAD+ <=> trans-Hex-2-enoyl-[acp] + NADH + H+ (R04955, EC 1.3.1.9). Catalysed by enoyl-[acyl-carrier protein] reductase I: all4391. Alternatively: Hexanoyl-[acp] + NADP+ <=> trans-Hex-2-enoyl-[acp] + NADPH + H+ (R04956, EC 1.3.1.10). Catalysed by enoyl-[acyl-carrier protein] reductase I: all4391.
9) Hexanoyl-[acp] + Malonyl-[acyl-carrier protein] => 3-Oxooctanoyl-[acp]. Hexanoyl-[acp] + Malonyl-[acyl-carrier protein] <=> 3-Oxooctanoyl-[acp] + CO2 + Acyl-carrier protein (R04957, EC 2.3.1.179). Catalysed by 3-oxoacyl-[acyl-carrier-protein] synthase II: all4286, alr3343.
10) 3-Oxooctanoyl-[acp] => (3R)-3-Hydroxyoctanoyl-[acyl-carrier protein]. (3R)-3-Hydroxyoctanoyl-[acyl-carrier protein] + NADP+ <=> 3-Oxooctanoyl-[acp] + NADPH + H+ (R04536, EC 1.1.1.100). Catalysed by 3-oxoacyl-[acyl-carrier protein] reductase: fabG.
11) (3R)-3-Hydroxyoctanoyl-[acyl-carrier protein] => trans-Oct-2-enoyl-[acp]. (3R)-3-Hydroxyoctanoyl-[acyl-carrier protein] <=> trans-Oct-2-enoyl-[acp] + H2O (R04537, EC 4.2.1.59). Catalysed by 3-hydroxyacyl-[acyl-carrier-protein] dehydratase: alr2271.
12) trans-Oct-2-enoyl-[acp] => Octanoyl-[acp]. Octanoyl-[acp] + NAD+ <=> trans-Oct-2-enoyl-[acp] + NADH + H+ (R04958, EC 1.3.1.9). Catalysed by enoyl-[acyl-carrier protein] reductase I: all4391. Alternatively: Octanoyl-[acp] + NADP+ <=> trans-Oct-2-enoyl-[acp] + NADPH + H+ (R04959, EC 1.3.1.10). Catalysed by enoyl-[acyl-carrier protein] reductase I: all4391.
13) Octanoyl-[acp] + Malonyl-[acyl-carrier protein] => 3-Oxodecanoyl-[acp]. Octanoyl-[acp] + Malonyl-[acyl-carrier protein] <=> 3-Oxodecanoyl-[acp] + CO2 + Acyl-carrier protein (R04960, EC 2.3.1.179). Catalysed by 3-oxoacyl-[acyl-carrier-protein] synthase II: all4286, alr3343.
14) 3-Oxodecanoyl-[acp] => (3R)-3-Hydroxydecanoyl-[acyl-carrier protein]. (3R)-3-Hydroxydecanoyl-[acyl-carrier protein] + NADP+ <=> 3-Oxodecanoyl-[acp] + NADPH (R04534, EC 1.1.1.100). Catalysed by 3-oxoacyl-[acyl-carrier protein] reductase: fabG.
15) (3R)-3-Hydroxydecanoyl-[acyl-carrier protein] => trans-Dec-2-enoyl-[acp]. (3R)-3-Hydroxydecanoyl-[acyl-carrier protein] <=> trans-Dec-2-enoyl-[acp] + H2O (R04535, EC 4.2.1.59). Catalysed by 3-hydroxyacyl-[acyl-carrier-protein] dehydratase: alr2271.
16) trans-Dec-2-enoyl-[acp] => Decanoyl-[acp]. Decanoyl-[acp] + NAD+ <=> trans-Dec-2-enoyl-[acp] + NADH + H+ (R04961, EC 1.3.1.9). Catalysed by enoyl-[acyl-carrier protein] reductase I: all4391. Alternatively: Decanoyl-[acp] + NADP+ <=> trans-Dec-2-enoyl-[acp] + NADPH + H+ (R04962, EC 1.3.1.10). Catalysed by enoyl-[acyl-carrier protein] reductase I: all4391.
17) Decanoyl-[acp] + Malonyl-[acyl-carrier protein] => 3-Oxododecanoyl-[acp]. Decanoyl-[acp] + Malonyl-[acyl-carrier protein] <=> 3-Oxododecanoyl-[acp] + CO2 + Acyl-carrier protein (R04963, EC 2.3.1.179). Catalysed by 3-oxoacyl-[acyl-carrier-protein] synthase II: all4286, alr3343.
18) 3-Oxododecanoyl-[acp] => (3R)-3-Hydroxydodecanoyl-[acyl-carrier protein]. (3R)-3-Hydroxydodecanoyl-[acyl-carrier protein] + NADP+ <=> 3-Oxododecanoyl-[acp] + NADPH + H+ (R04964, EC 1.1.1.100). Catalysed by 3-oxoacyl-[acyl-carrier protein] reductase: fabG.
19) (3R)-3-Hydroxydodecanoyl-[acyl-carrier protein] => trans-Dodec-2-enoyl-[acp]. (3R)-3-Hydroxydodecanoyl-[acyl-carrier protein] <=> trans-Dodec-2-enoyl-[acp] + H2O (R04965, EC 4.2.1.59). Catalysed by 3-hydroxyacyl-[acyl-carrier-protein] dehydratase: alr2271.
20) trans-Dodec-2-enoyl-[acp] => Dodecanoyl-[acyl-carrier protein]. Dodecanoyl-[acyl-carrier protein] + NAD+ <=> trans-Dodec-2-enoyl-[acp] + NADH + H+ (R04724, EC 1.3.1.9). Catalysed by enoyl-[acyl-carrier protein] reductase I: all4391. Alternatively: Dodecanoyl-[acyl-carrier protein] + NADP+ <=> trans-Dodec-2-enoyl-[acp] + NADPH + H+ (R04725, EC 1.3.1.10). Catalysed by enoyl-[acyl-carrier protein] reductase I: all4391.
21) Dodecanoyl-[acyl-carrier protein] + Malonyl-[acyl-carrier protein] => 3-Oxotetradecanoyl-[acp]. Dodecanoyl-[acyl-carrier protein] + Malonyl-[acyl-carrier protein] <=> 3-Oxotetradecanoyl-[acp] + CO2 + Acyl-carrier protein (R04726, EC 2.3.1.179). Catalysed by 3-oxoacyl-[acyl-carrier-protein] synthase II: all4286, alr3343.
22) 3-Oxotetradecanoyl-[acp] => (3R)-3-Hydroxytetradecanoyl-[acyl-carrier protein]. (3R)-3-Hydroxytetradecanoyl-[acyl-carrier protein] + NADP+ <=> 3-Oxotetradecanoyl-[acp] + NADPH + H+ (R04566, EC 1.1.1.100). Catalysed by 3-oxoacyl-[acyl-carrier protein] reductase: fabG.
23) (3R)-3-Hydroxytetradecanoyl-[acyl-carrier protein] => trans-Tetradec-2-enoyl-[acp]. (3R)-3-Hydroxytetradecanoyl-[acyl-carrier protein] <=> trans-Tetradec-2-enoyl-[acp] + H2O (R04568, EC 4.2.1.59). Catalysed by 3-hydroxyacyl-[acyl-carrier-protein] dehydratase: alr2271.
24) trans-Tetradec-2-enoyl-[acp] => Tetradecanoyl-[acp]. Tetradecanoyl-[acp] + NAD+ <=> trans-Tetradec-2-enoyl-[acp] + NADH + H+ (R04966, EC 1.3.1.9). Catalysed by enoyl-[acyl-carrier protein] reductase I: all4391. Alternatively: Tetradecanoyl-[acp] + NADP+ <=> trans-Tetradec-2-enoyl-[acp] + NADPH + H+ (R04967, EC 1.3.1.10). Catalysed by enoyl-[acyl-carrier protein] reductase I: all4391.
25) Tetradecanoyl-[acp] + Malonyl-[acyl-carrier protein] => 3-Oxohexadecanoyl-[acp]. Tetradecanoyl-[acp] + Malonyl-[acyl-carrier protein] <=> 3-Oxohexadecanoyl-[acp] + CO2 + Acyl-carrier protein (R04968, EC 2.3.1.179). Catalysed by 3-oxoacyl-[acyl-carrier-protein] synthase II: all4286, alr3343.
26) 3-Oxohexadecanoyl-[acp] => (3R)-3-Hydroxypalmitoyl-[acyl-carrier protein]. (3R)-3-Hydroxypalmitoyl-[acyl-carrier protein] + NADP+ <=> 3-Oxohexadecanoyl-[acp] + NADPH + H+ (R04543, EC 1.1.1.100). Catalysed by 3-oxoacyl-[acyl-carrier protein] reductase: fabG.
27) (3R)-3-Hydroxypalmitoyl-[acyl-carrier protein] => trans-Hexadec-2-enoyl-[acp]. (3R)-3-Hydroxypalmitoyl-[acyl-carrier protein] <=> trans-Hexadec-2-enoyl-[acp] + H2O (R04544, EC 4.2.1.59). Catalysed by 3-hydroxyacyl-[acyl-carrier-protein] dehydratase: alr2271.
28) trans-Hexadec-2-enoyl-[acp] => Hexadecanoyl-[acp]. Hexadecanoyl-[acp] + NAD+ <=> trans-Hexadec-2-enoyl-[acp] + NADH + H+ (R04969, EC 1.3.1.9). Catalysed by enoyl-[acyl-carrier protein] reductase I: all4391. Alternatively: Hexadecanoyl-[acp] + NADP+ <=> trans-Hexadec-2-enoyl-[acp] + NADPH + H+ (R04970, EC 1.3.1.10). Catalysed by enoyl-[acyl-carrier protein] reductase I: all4391.

Fatty acid biosynthesis, initiation (module M00082, complete in this genome):
1) Acetyl-CoA => Malonyl-CoA. ATP + Acetyl-CoA + HCO3- <=> ADP + Orthophosphate + Malonyl-CoA (R00742, EC 6.4.1.2). Catalysed by acetyl-CoA carboxylase, biotin carboxylase subunit: accC (alr0939); acetyl-CoA carboxylase carboxyl transferase subunit alpha: accA (alr5285); acetyl-CoA carboxylase carboxyl transferase subunit beta: accD (all2364); acetyl-CoA carboxylase biotin carboxyl carrier protein: accB (all5057).
2) Malonyl-CoA => Malonyl-[acyl-carrier protein]. Malonyl-CoA + Acyl-carrier protein <=> CoA + Malonyl-[acyl-carrier protein] (R01626, EC 2.3.1.39). Catalysed by [acyl-carrier-protein] S-malonyltransferase: alr0240.
3) From the substrate of step 1: Acetyl-CoA => Acetyl-[acyl-carrier protein]. Reaction R01624. No gene is listed for this step.
4) Acetyl-[acyl-carrier protein] + Malonyl-[acyl-carrier protein] => Acetoacetyl-[acp]. Reaction R04355 (all4286, alr3343), as in step 1 of module M00083.
- Alternative to steps 3-4: Acetyl-CoA + Malonyl-[acyl-carrier protein] => Acetoacetyl-[acp]. Acetyl-CoA + Malonyl-[acyl-carrier protein] <=> Acetoacetyl-[acp] + CoA + CO2 (R10707, EC 2.3.1.180). Catalysed by 3-oxoacyl-[acyl-carrier-protein] synthase III: alr0239.

Further reactions:
- Hexadecanoic acid => Palmitoyl-CoA. ATP + Hexadecanoic acid + CoA <=> AMP + Palmitoyl-CoA + Diphosphate (R01280, EC 6.2.1.3). Catalysed by long-chain-fatty-acid---CoA ligase: alr3602.
- Hexadecanoyl-[acp] => 3-Oxostearoyl-[acp]. Hexadecanoyl-[acp] + Malonyl-[acyl-carrier protein] <=> 3-Oxostearoyl-[acp] + Acyl-carrier protein + CO2 (R07762, EC 2.3.1.179). Catalysed by 3-oxoacyl-[acyl-carrier-protein] synthase II: all4286, alr3343.
- 3-Oxostearoyl-[acp] => (3R)-3-Hydroxyoctadecanoyl-[acyl-carrier protein]. 3-Oxostearoyl-[acp] + NADPH + H+ <=> (3R)-3-Hydroxyoctadecanoyl-[acyl-carrier protein] + NADP+ (R07763, EC 1.1.1.100). Catalysed by 3-oxoacyl-[acyl-carrier protein] reductase: fabG.
- (3R)-3-Hydroxyoctadecanoyl-[acyl-carrier protein] => (2E)-Octadecenoyl-[acp]. (3R)-3-Hydroxyoctadecanoyl-[acyl-carrier protein] <=> (2E)-Octadecenoyl-[acp] + H2O (R07764, EC 2.3.1.-, 4.2.1.-). Catalysed by 3-hydroxyacyl-[acyl-carrier-protein] dehydratase: alr2271.
- (2E)-Octadecenoyl-[acp] => Octadecanoyl-[acyl-carrier protein]. (2E)-Octadecenoyl-[acp] + NADH + H+ <=> Octadecanoyl-[acyl-carrier protein] + NAD+ (R07765, EC 1.3.1.9). Catalysed by enoyl-[acyl-carrier protein] reductase I: all4391.

Modules complete in this genome:
- beta-Oxidation, acyl-CoA synthesis (M00086)
- Fatty acid biosynthesis, initiation (M00082)
- Fatty acid biosynthesis, elongation (M00083)
